Lysine biosynthesis in an organism or community that the file does not name
Subsystem of bin10.mdl (vicru93/Community-scale-metabolic-modelling-in-AD), a genome-scale metabolic model of an organism or community that the file does not name. It holds 13 reactions and 24 genes.
The model file names no subsystems; reactions are grouped by the subsystem or pathway that their identifiers have in BiGG, VMH, KEGG or MetaCyc, so a group may be only a fragment of its pathway.

1. N-Succinyl-LL-2,6-diaminoheptanedioate amidohydrolase, EC 3.5.1.18
   H2O + N-Succinyl-L-2,6-diaminopimelate ⇌ Succinate + LL-2,6-Diaminopimelate  (cytosol)
   Genes: bin10.fa_assembly.RAST.CDS.676 and bin10.fa_assembly.RAST.CDS.676_mRNA
   Rhea 22611; KEGG R02734; MetaNetX MNXR104300

2. LL-2,6-Diaminoheptanedioate 2-epimerase, EC 5.1.1.7
   LL-2,6-Diaminopimelate ⇌ meso-2,6-Diaminopimelate  (cytosol)
   Genes: bin10.fa_assembly.RAST.CDS.1066 and bin10.fa_assembly.RAST.CDS.1066_mRNA
   Rhea 15396; KEGG R02735; MetaNetX MNXR97143

3. UDP-N-acetylmuramoyl-L-alanyl-D-glutamate:(L)-meso-2,6-diaminoheptanedioate gamma-ligase (ADP-forming), EC 6.3.2.13
   ATP + meso-2,6-Diaminopimelate + UDP-N-acetylmuramoyl-L-alanyl-D-glutamate → ADP + Phosphate + H+ + UDP-N-acetylmuramoyl-L-alanyl-D-gamma-glutamyl-meso-2-6-diaminopimelate  (cytosol)
   Genes: bin10.fa_assembly.RAST.CDS.1565 and bin10.fa_assembly.RAST.CDS.214_mRNA and bin10.fa_assembly.RAST.CDS.214 and bin10.fa_assembly.RAST.CDS.1565_mRNA
   Rhea 23677, 23679; KEGG R02788; MetaNetX MNXR138890, MNXR107722

4. UDP-N-acetylmuramoyl-L-alanyl-D-glutamyl-meso-2,6-diaminoheptanedioate:D-alanyl-D-alanine ligase(ADP-forming), EC 6.3.2.15, 6.3.2.10
   ATP + Ala-Ala + UDP-N-acetylmuramoyl-L-alanyl-D-gamma-glutamyl-meso-2-6-diaminopimelate → ADP + Phosphate + H+ + UDP-N-acetylmuramoyl-L-alanyl-D-glutamyl-6-carboxy-L-lysyl-D-alanyl- D-alanine  (cytosol)
   Genes: (bin10.fa_assembly.RAST.CDS.787_mRNA and bin10.fa_assembly.RAST.CDS.532_mRNA and bin10.fa_assembly.RAST.CDS.532 and bin10.fa_assembly.RAST.CDS.787) or (bin10.fa_assembly.RAST.CDS.229_mRNA and bin10.fa_assembly.RAST.CDS.229)
   Rhea 28377, 28375; KEGG R04617; MetaNetX MNXR139294

5. meso-2,6-diaminoheptanedioate carboxy-lyase (L-lysine-forming), EC 4.1.1.20
   H+ + meso-2,6-Diaminopimelate → CO2 + L-Lysine  (cytosol)
   Genes: bin10.fa_assembly.RAST.CDS.1312 and bin10.fa_assembly.RAST.CDS.1312_mRNA
   Rhea 15104, 15102; KEGG R00451; MetaNetX MNXR97141

6. N6-Acetyl-LL-2,6-diaminoheptanedioate amidohydrolase, EC 3.5.1.47
   H2O + N-acetyl-LL-2,6-diaminopimelate ⇌ Acetate + LL-2,6-Diaminopimelate  (cytosol)
   Genes: bin10.fa_assembly.RAST.CDS.906_mRNA and bin10.fa_assembly.RAST.CDS.906
   Rhea 20406, 20408; KEGG R02733; MetaNetX MNXR97140

7. L-aspartate-4-semialdehyde hydro-lyase [adding pyruvate and cyclizing; (2S,4S)-4-hydroxy-2,3,4,5-tetrahydrodipicolinate-forming], EC 4.3.3.7
   Pyruvate + L-Aspartate4-semialdehyde → H2O + H+ + (2S,4S)-4-Hydroxy-2,3,4,5-tetrahydrodipicolinate  (cytosol)
   Genes: bin10.fa_assembly.RAST.CDS.39 and bin10.fa_assembly.RAST.CDS.39_mRNA
   KEGG R10147; MetaNetX MNXR113514

8. 2,3,4,5-tetrahydrodipicolinate:NADP+ 4-oxidoreductase
   H2O + NADP + tetrahydrodipicolinate ⇌ NADPH + H+ + (2S,4S)-4-Hydroxy-2,3,4,5-tetrahydrodipicolinate  (cytosol)
   Genes: bin10.fa_assembly.RAST.CDS.205 and bin10.fa_assembly.RAST.CDS.205_mRNA
   KEGG R04199

9. 2,3,4,5-tetrahydrodipicolinate:NAD+ 4-oxidoreductase, EC 1.17.1.8
   H2O + NAD + tetrahydrodipicolinate ⇌ NADH + H+ + (2S,4S)-4-Hydroxy-2,3,4,5-tetrahydrodipicolinate  (cytosol)
   Genes: bin10.fa_assembly.RAST.CDS.205 and bin10.fa_assembly.RAST.CDS.205_mRNA
   KEGG R04198

10. rxn03012, EC 3.5.99.-
   L-2-Amino-6-oxopimelate → H2O + H+ + tetrahydrodipicolinate  (cytosol)
   Rhea 24798, 24800; KEGG R04336; MetaNetX MNXR139271, MNXR108820

11. Acetyl-CoA:L-2,3,4,5-tetrahydrodipicolinate N2-acetyltransferase, EC 2.3.1.89
   H2O + Acetyl-CoA + tetrahydrodipicolinate → CoA + L-2-Acetamido-6-oxopimelate  (cytosol)
   Genes: bin10.fa_assembly.RAST.CDS.841 and bin10.fa_assembly.RAST.CDS.841_mRNA
   Rhea 13088, 13086; KEGG R04364; MetaNetX MNXR138054, MNXR95864

12. Acetyl-L,L-diaminopimelate aminotransferase, EC 2.6.1.-
   L-Glutamate + L-2-Acetamido-6-oxopimelate → 2-Oxoglutarate + N-acetyl-LL-2,6-diaminopimelate  (cytosol)
   Rhea 25317, 25318; KEGG R04467; MetaNetX MNXR95434

13. 2,3,4,5-Tetrahydrodipicolinate:NADP+ oxidoreductase, EC 1.3.1.26
   NADP + tetrahydrodipicolinate ⇌ NADPH + H+ + Dihydrodipicolinate  (cytosol)
   Genes: bin10.fa_assembly.RAST.CDS.205 and bin10.fa_assembly.RAST.CDS.205_mRNA
   Rhea 35334; KEGG R04199; MetaNetX MNXR142020, MNXR139260